Transport, Inner Membrane in an organism or community that the file does not name (part 2 of 2)
Subsystem of P3_C11 (Mvgnu/glyclact), a genome-scale metabolic model of an organism or community that the file does not name. It holds 233 reactions and 99 genes.
The model file names no subsystems; reactions are grouped by the subsystem or pathway that their identifiers have in BiGG, VMH, KEGG or MetaCyc, so a group may be only a fragment of its pathway.

126. L-methionine transport via ABC system (periplasm) (METabcpp)
   ATP [cytosol] + H2O [cytosol] + L-Methionine [periplasm] -> ADP [cytosol] + H+ [cytosol] + L-Methionine [cytosol] + Phosphate [cytosol]
   Genes: FEBAMMCA_02490
   Rhea 29779, 29780; MetaNetX MNXR101489

127. Magnesium transport in via proton symport (periplasm) (MGt2pp)
   H+ [periplasm] + Magnesium [periplasm] -> H+ [cytosol] + Magnesium [cytosol]
   Genes: FEBAMMCA_02704
   MetaNetX MNXR101553

128. Mannitol transport via PEP:Pyr PTS (periplasm) (MNLptspp)
   D-Mannitol [periplasm] + Phosphoenolpyruvate [cytosol] -> D-Mannitol 1-phosphate [cytosol] + Pyruvate [cytosol]
   Genes: FEBAMMCA_01292
   MetaNetX MNXR101677

129. Methanesulfonate transport via ABC system (periplasm) (MSO3abcpp)
   ATP [cytosol] + H2O [cytosol] + Methanesulfonate [periplasm] -> ADP [cytosol] + H+ [cytosol] + Methanesulfonate [cytosol] + Phosphate [cytosol]
   Genes: FEBAMMCA_00703 or (FEBAMMCA_00715 and FEBAMMCA_00717) or (FEBAMMCA_00716 and FEBAMMCA_00717) or (FEBAMMCA_00715 and FEBAMMCA_00716 and FEBAMMCA_00717) or (FEBAMMCA_00716 and FEBAMMCA_00717 and FEBAMMCA_01737)
   MetaNetX MNXR101741

130. Passive diffusion (M_XYLtpp)
   M-Xylene [periplasm] <-> M-Xylene [cytosol]
   MetaNetX MNXR101794

131. NMN permease (periplasm) (NMNPtpp)
   NMN [periplasm] -> NMN [cytosol]
   Genes: FEBAMMCA_01865
   Rhea 28482, 28483; MetaNetX MNXR101972

132. Nitrate transport via ABC system (periplasm) (NO3abcpp), EC 3.6.3.26
   ATP [cytosol] + H2O [cytosol] + Nitrate [periplasm] -> ADP [cytosol] + H+ [cytosol] + Nitrate [cytosol] + Phosphate [cytosol]
   Genes: FEBAMMCA_00703 or (FEBAMMCA_00703 and FEBAMMCA_00704) or (FEBAMMCA_00703 and FEBAMMCA_01115)
   Rhea 13181, 13182; MetaNetX MNXR101991

133. Nitrate transport in via proton symport (periplasm) (NO3t2pp)
   H+ [periplasm] + Nitrate [periplasm] -> H+ [cytosol] + Nitrate [cytosol]
   Genes: FEBAMMCA_00680
   MetaNetX MNXR101993

134. Ornithine transport via ABC system (periplasm) (ORNabcpp), EC 3.6.3.21
   ATP [cytosol] + H2O [cytosol] + Ornithine [periplasm] -> ADP [cytosol] + H+ [cytosol] + Ornithine [cytosol] + Phosphate [cytosol]
   Genes: FEBAMMCA_02028 or (FEBAMMCA_02022 and FEBAMMCA_02028) or (FEBAMMCA_02022 and FEBAMMCA_02026 and FEBAMMCA_02028) or (FEBAMMCA_02026 and FEBAMMCA_02027 and FEBAMMCA_02028)
   Rhea 29883, 29884; MetaNetX MNXR102222

135. Orotate transport via proton symport (2 H) (periplasm) (OROTt2_2pp)
   2 H+ [periplasm] + Orotate [periplasm] -> 2 H+ [cytosol] + Orotate [cytosol]
   Genes: FEBAMMCA_00738
   Rhea 29347, 29348; MetaNetX MNXR102229

136. Phosphatidate transport via ABC system (n-C12:0, periplasm) (PA120abcpp)
   ATP [cytosol] + H2O [cytosol] + 1,2-didodecanoyl-sn-glycerol 3-phosphate [cytosol] -> ADP [cytosol] + H+ [cytosol] + 1,2-didodecanoyl-sn-glycerol 3-phosphate [periplasm] + Phosphate [cytosol]
   Genes: FEBAMMCA_02428 or FEBAMMCA_02785
   MetaNetX MNXR102304

137. Phosphatidate transport via ABC system (n-C14:0, periplasm) (PA140abcpp)
   ATP [cytosol] + H2O [cytosol] + 1,2-ditetradecanoyl-sn-glycerol 3-phosphate [cytosol] -> ADP [cytosol] + H+ [cytosol] + 1,2-ditetradecanoyl-sn-glycerol 3-phosphate [periplasm] + Phosphate [cytosol]
   Genes: FEBAMMCA_02428
   MetaNetX MNXR102305

138. Phosphatidate transport via ABC system (n-C14:1, periplasm) (PA141abcpp)
   ATP [cytosol] + H2O [cytosol] + 1,2-ditetradec-7-enoyl-sn-glycerol 3-phosphate [cytosol] -> ADP [cytosol] + H+ [cytosol] + 1,2-ditetradec-7-enoyl-sn-glycerol 3-phosphate [periplasm] + Phosphate [cytosol]
   Genes: FEBAMMCA_02428
   MetaNetX MNXR102306

139. Phosphatidate transport via ABC system (n-C16:0, periplasm) (PA160abcpp)
   ATP [cytosol] + H2O [cytosol] + 1,2-dihexadecanoyl-sn-glycerol 3-phosphate [cytosol] -> ADP [cytosol] + H+ [cytosol] + 1,2-dihexadecanoyl-sn-glycerol 3-phosphate [periplasm] + Phosphate [cytosol]
   Genes: FEBAMMCA_02428 or FEBAMMCA_02785
   MetaNetX MNXR102307

140. Phosphatidate transport via ABC system (n-C16:1, periplasm) (PA161abcpp)
   ATP [cytosol] + H2O [cytosol] + 1,2-dihexadec-9-enoyl-sn-glycerol 3-phosphate [cytosol] -> ADP [cytosol] + H+ [cytosol] + 1,2-dihexadec-9-enoyl-sn-glycerol 3-phosphate [periplasm] + Phosphate [cytosol]
   Genes: FEBAMMCA_02428 or FEBAMMCA_02785
   MetaNetX MNXR102308

141. Phosphatidate transport via ABC system (n-C18:0, periplasm) (PA180abcpp)
   ATP [cytosol] + H2O [cytosol] + 1,2-dioctadecanoyl-sn-glycerol 3-phosphate [cytosol] -> ADP [cytosol] + H+ [cytosol] + 1,2-dioctadecanoyl-sn-glycerol 3-phosphate [periplasm] + Phosphate [cytosol]
   Genes: FEBAMMCA_02428 or FEBAMMCA_02785
   MetaNetX MNXR102309

142. Phosphatidate transport via ABC system (n-C18:1, periplasm) (PA181abcpp)
   ATP [cytosol] + H2O [cytosol] + 1,2-dioctadec-11-enoyl-sn-glycerol 3-phosphate [cytosol] -> ADP [cytosol] + H+ [cytosol] + 1,2-dioctadec-11-enoyl-sn-glycerol 3-phosphate [periplasm] + Phosphate [cytosol]
   Genes: FEBAMMCA_02428 or FEBAMMCA_02785
   MetaNetX MNXR102310

143. Phosphatidylethanolamine transport via ABC system (n-C12:0, periplasm) (PE120abcpp)
   ATP [cytosol] + H2O [cytosol] + Phosphatidylethanolamine (didodecanoyl, n-C12:0) [cytosol] -> ADP [cytosol] + H+ [cytosol] + Phosphatidylethanolamine (didodecanoyl, n-C12:0) [periplasm] + Phosphate [cytosol]
   Genes: FEBAMMCA_02428 or FEBAMMCA_02785
   MetaNetX MNXR102441

144. Phosphatidylethanolamine transport via ABC system (n-C14:1, periplasm) (PE141abcpp)
   ATP [cytosol] + H2O [cytosol] + Phosphatidylethanolamine (ditetradec-7-enoyl, n-C14:1) [cytosol] -> ADP [cytosol] + H+ [cytosol] + Phosphatidylethanolamine (ditetradec-7-enoyl, n-C14:1) [periplasm] + Phosphate [cytosol]
   Genes: FEBAMMCA_02428 or FEBAMMCA_02785
   MetaNetX MNXR102443

145. Phosphatidylethanolamine transport via ABC system (n-C16:1, periplasm) (PE161abcpp)
   ATP [cytosol] + H2O [cytosol] + Phosphatidylethanolamine (dihexadec-9enoyl, n-C16:1) [cytosol] -> ADP [cytosol] + H+ [cytosol] + Phosphatidylethanolamine (dihexadec-9enoyl, n-C16:1) [periplasm] + Phosphate [cytosol]
   Genes: FEBAMMCA_02428 or FEBAMMCA_02785
   MetaNetX MNXR102445

146. Phosphatidylglycerol transport via ABC system (n-C12:0, periplasm) (PG120abcpp)
   ATP [cytosol] + H2O [cytosol] + Phosphatidylglycerol (didodecanoyl, n-C12:0) [cytosol] -> ADP [cytosol] + H+ [cytosol] + Phosphatidylglycerol (didodecanoyl, n-C12:0) [periplasm] + Phosphate [cytosol]
   Genes: FEBAMMCA_02428 or FEBAMMCA_02785
   MetaNetX MNXR102516

147. Phosphatidylglycerol transport via ABC system (n-C14:0, periplasm) (PG140abcpp)
   ATP [cytosol] + H2O [cytosol] + Phosphatidylglycerol (ditetradecanoyl, n-C14:0) [cytosol] -> ADP [cytosol] + H+ [cytosol] + Phosphatidylglycerol (ditetradecanoyl, n-C14:0) [periplasm] + Phosphate [cytosol]
   Genes: FEBAMMCA_02428 or FEBAMMCA_02785
   MetaNetX MNXR102517

148. Phosphatidylglycerol transport via ABC system (n-C14:1, periplasm) (PG141abcpp)
   ATP [cytosol] + H2O [cytosol] + Phosphatidylglycerol (ditetradec-7-enoyl, n-C14:1) [cytosol] -> ADP [cytosol] + H+ [cytosol] + Phosphatidylglycerol (ditetradec-7-enoyl, n-C14:1) [periplasm] + Phosphate [cytosol]
   Genes: FEBAMMCA_02428 or FEBAMMCA_02785
   MetaNetX MNXR102518

149. Phosphatidylglycerol transport via ABC system (n-C16:0, periplasm) (PG160abcpp)
   ATP [cytosol] + H2O [cytosol] + Phosphatidylglycerol (dihexadecanoyl, n-C16:0) [cytosol] -> ADP [cytosol] + H+ [cytosol] + Phosphatidylglycerol (dihexadecanoyl, n-C16:0) [periplasm] + Phosphate [cytosol]
   Genes: FEBAMMCA_02428 or FEBAMMCA_02785
   MetaNetX MNXR102519

150. Phosphatidylglycerol transport via ABC system (n-C16:1, periplasm) (PG161abcpp)
   ATP [cytosol] + H2O [cytosol] + Phosphatidylglycerol (dihexadec-9-enoyl, n-C16:1) [cytosol] -> ADP [cytosol] + H+ [cytosol] + Phosphatidylglycerol (dihexadec-9-enoyl, n-C16:1) [periplasm] + Phosphate [cytosol]
   Genes: FEBAMMCA_02428 or FEBAMMCA_02785
   MetaNetX MNXR102520

151. Phosphatidylglycerol transport via ABC system (n-C18:0, periplasm) (PG180abcpp)
   ATP [cytosol] + H2O [cytosol] + Phosphatidylglycerol (dioctadecanoyl, n-C18:0) [cytosol] -> ADP [cytosol] + H+ [cytosol] + Phosphatidylglycerol (dioctadecanoyl, n-C18:0) [periplasm] + Phosphate [cytosol]
   Genes: FEBAMMCA_02428 or FEBAMMCA_02785
   MetaNetX MNXR102521

152. Phosphatidylglycerol transport via ABC system (n-C18:1, periplasm) (PG181abcpp)
   ATP [cytosol] + H2O [cytosol] + Phosphatidylglycerol (dioctadec-11-enoyl, n-C18:1) [cytosol] -> ADP [cytosol] + H+ [cytosol] + Phosphatidylglycerol (dioctadec-11-enoyl, n-C18:1) [periplasm] + Phosphate [cytosol]
   Genes: FEBAMMCA_02428 or FEBAMMCA_02785
   MetaNetX MNXR102524

153. Phosphatidylglycerophosphate transport via ABC system (n-C12:0, periplasm) (PGP120abcpp)
   ATP [cytosol] + H2O [cytosol] + Phosphatidylglycerophosphate (didodecanoyl, n-C12:0) [cytosol] -> ADP [cytosol] + H+ [cytosol] + Phosphatidylglycerophosphate (didodecanoyl, n-C12:0) [periplasm] + Phosphate [cytosol]
   Genes: FEBAMMCA_02428 or FEBAMMCA_02785
   MetaNetX MNXR102550

154. Phosphatidylglycerophosphate transport via ABC system (n-C14:0, periplasm) (PGP140abcpp)
   ATP [cytosol] + H2O [cytosol] + Phosphatidylglycerophosphate (ditetradecanoyl, n-C14:0) [cytosol] -> ADP [cytosol] + H+ [cytosol] + Phosphatidylglycerophosphate (ditetradecanoyl, n-C14:0) [periplasm] + Phosphate [cytosol]
   Genes: FEBAMMCA_02428 or FEBAMMCA_02785
   MetaNetX MNXR102551

155. Phosphatidylglycerophosphate transport via ABC system (n-C14:1, periplasm) (PGP141abcpp)
   ATP [cytosol] + H2O [cytosol] + Phosphatidylglycerophosphate (ditetradec-7-enoyl, n-C14:1) [cytosol] -> ADP [cytosol] + H+ [cytosol] + Phosphatidylglycerophosphate (ditetradec-7-enoyl, n-C14:1) [periplasm] + Phosphate [cytosol]
   Genes: FEBAMMCA_02428 or FEBAMMCA_02785
   MetaNetX MNXR102552

156. Phosphatidylglycerophosphate transport via ABC system (n-C16:0, periplasm) (PGP160abcpp)
   ATP [cytosol] + H2O [cytosol] + Phosphatidylglycerophosphate (dihexadecanoyl, n-C16:0) [cytosol] -> ADP [cytosol] + H+ [cytosol] + Phosphatidylglycerophosphate (dihexadecanoyl, n-C16:0) [periplasm] + Phosphate [cytosol]
   Genes: FEBAMMCA_02428 or FEBAMMCA_02785
   MetaNetX MNXR102553

157. Phosphatidylglycerophosphate transport via ABC system (n-C16:1, periplasm) (PGP161abcpp)
   ATP [cytosol] + H2O [cytosol] + Phosphatidylglycerophosphate (dihexadec-9-enoyl, n-C16:1) [cytosol] -> ADP [cytosol] + H+ [cytosol] + Phosphatidylglycerophosphate (dihexadec-9-enoyl, n-C16:1) [periplasm] + Phosphate [cytosol]
   Genes: FEBAMMCA_02428 or FEBAMMCA_02785
   MetaNetX MNXR102554

158. Phosphatidylglycerophosphate transport via ABC system (n-C18:0, periplasm) (PGP180abcpp)
   ATP [cytosol] + H2O [cytosol] + Phosphatidylglycerophosphate (dioctadecanoyl, n-C18:0) [cytosol] -> ADP [cytosol] + H+ [cytosol] + Phosphatidylglycerophosphate (dioctadecanoyl, n-C18:0) [periplasm] + Phosphate [cytosol]
   Genes: FEBAMMCA_02428 or FEBAMMCA_02785
   MetaNetX MNXR102555

159. Phosphatidylglycerophosphate transport via ABC system (n-C18:1, periplasm) (PGP181abcpp)
   ATP [cytosol] + H2O [cytosol] + Phosphatidylglycerophosphate (dioctadec-11-enoyl, n-C18:1) [cytosol] -> ADP [cytosol] + H+ [cytosol] + Phosphatidylglycerophosphate (dioctadec-11-enoyl, n-C18:1) [periplasm] + Phosphate [cytosol]
   Genes: FEBAMMCA_02428 or FEBAMMCA_02785
   MetaNetX MNXR102558

160. Propanal transport via channel (periplasm) (PPALtpp)
   Propanal [cytosol] <-> Propanal [periplasm]
   MetaNetX MNXR103071

161. H+/Propionate symporter (periplasm) (PPAt2pp)
   H+ [periplasm] + Propionate (n-C3:0) [periplasm] -> H+ [cytosol] + Propionate (n-C3:0) [cytosol]
   MetaNetX MNXR103092

162. Pyrrolo quinoline quinone transport inner membrane (PQQH2tpp)
   Reduced pyrroloquinoline-quinone [cytosol] <-> Reduced pyrroloquinoline-quinone [periplasm]

163. Pyrrolo quinoline quinone transport inner membrane (PQQtpp)
   Pyrroloquinoline-quinone [cytosol] <-> Pyrroloquinoline-quinone [periplasm]

164. L-Prolinylglycine (Pro-Gly) transport via ABC system (periplasm) (PROGLYabcpp)
   ATP [cytosol] + H2O [cytosol] + L-Prolinylglycine [periplasm] -> ADP [cytosol] + H+ [cytosol] + Phosphate [cytosol] + L-Prolinylglycine [cytosol]
   Genes: (FEBAMMCA_00149 and FEBAMMCA_00603 and FEBAMMCA_00604) or (FEBAMMCA_00603 and FEBAMMCA_00605 and FEBAMMCA_00803) or (FEBAMMCA_00149 and FEBAMMCA_00603 and FEBAMMCA_00605 and FEBAMMCA_00803) or (FEBAMMCA_00603 and FEBAMMCA_00604 and FEBAMMCA_00804 and FEBAMMCA_02615) or (FEBAMMCA_00604 and FEBAMMCA_00801 and FEBAMMCA_00804 and FEBAMMCA_02615)
   MetaNetX MNXR103190

165. L-proline transport via ABC system (periplasm) (PROabcpp)
   ATP [cytosol] + H2O [cytosol] + L-Proline [periplasm] -> ADP [cytosol] + H+ [cytosol] + Phosphate [cytosol] + L-Proline [cytosol]
   Genes: FEBAMMCA_02490
   Rhea 29815, 29816; MetaNetX MNXR103210

166. L-proline reversible transport via proton symport (periplasm) (PROt2rpp)
   H+ [periplasm] + L-Proline [periplasm] -> H+ [cytosol] + L-Proline [cytosol]
   Genes: FEBAMMCA_00880 or FEBAMMCA_01778
   Rhea 28963, 28964; MetaNetX MNXR103211

167. Pseudouridine transport via permease (PSURItpp)
   Pseudouridine [periplasm] -> Pseudouridine [cytosol]
   Genes: FEBAMMCA_00067

168. Putrescine transport via ABC system (periplasm) (PTRCabcpp), EC 3.6.3.31
   ATP [cytosol] + H2O [cytosol] + Putrescine [periplasm] -> ADP [cytosol] + H+ [cytosol] + Phosphate [cytosol] + Putrescine [cytosol]
   Genes: FEBAMMCA_01711 and FEBAMMCA_01712
   Rhea 29995, 29996; MetaNetX MNXR103338

169. Pyruvate reversible transport via proton symport (periplasm) (PYRt2rpp)
   H+ [periplasm] + Pyruvate [periplasm] -> H+ [cytosol] + Pyruvate [cytosol]
   MetaNetX MNXR103385

170. P methyltoluene passive diffusion (P_XYLtpp)
   P-methyltoluene [periplasm] -> P-methyltoluene [cytosol]
   MetaNetX MNXR103388

171. Quinate transport (periplasm) (QUIN2tpp)
   Quinate [periplasm] <-> Quinate [cytosol]
   Rhea 35195, 35196; MetaNetX MNXR103397

172. D-ribose transport via ABC system (periplasm) (RIBabcpp), EC 3.6.3.17
   ATP [cytosol] + H2O [cytosol] + D-Ribose [periplasm] -> ADP [cytosol] + H+ [cytosol] + Phosphate [cytosol] + D-Ribose [cytosol]
   Genes: FEBAMMCA_01938 or FEBAMMCA_02765 or (FEBAMMCA_02764 and FEBAMMCA_02765) or (FEBAMMCA_02765 and FEBAMMCA_02766)
   Rhea 29903, 29904; MetaNetX MNXR104034

173. Salmochelin S4 transport via ABC system periplasm (SALCHS4abcpp)
   ATP [cytosol] + H2O [cytosol] + Salmochelin-S4 [cytosol] -> ADP [cytosol] + H+ [cytosol] + Phosphate [cytosol] + Salmochelin-S4 [periplasm]
   Genes: FEBAMMCA_01894
   MetaNetX MNXR104260

174. Salmochelin SX facilitated transport periplasm (SALCHSXtpp)
   Salmochelin-SX [periplasm] <-> Salmochelin-SX [cytosol]
   MetaNetX MNXR104262

175. D-sorbitol transport via PEP:Pyr PTS (periplasm) (SBTptspp)
   Phosphoenolpyruvate [cytosol] + D-Sorbitol [periplasm] -> Pyruvate [cytosol] + D-Sorbitol 6-phosphate [cytosol]
   Genes: FEBAMMCA_01292
   MetaNetX MNXR104290

176. Succinate transport via proton symport (2 H) (periplasm) (SUCCt2_2pp)
   2 H+ [periplasm] + Succinate [periplasm] -> 2 H+ [cytosol] + Succinate [cytosol]
   Genes: FEBAMMCA_00738
   Rhea 29303, 29304; MetaNetX MNXR104620

177. Sucrose transport via PEP:Pyr  (periplasm) (SUCptspp)
   Phosphoenolpyruvate [cytosol] + Sucrose [periplasm] -> Pyruvate [cytosol] + Sucrose 6-phosphate [cytosol]
   Genes: FEBAMMCA_01292
   MetaNetX MNXR104643

178. Sulfoacetate transport via ABC system (periplasm) (SULFACabcpp)
   ATP [cytosol] + H2O [cytosol] + Sulfoacetate [periplasm] -> ADP [cytosol] + H+ [cytosol] + Phosphate [cytosol] + Sulfoacetate [cytosol]
   Genes: FEBAMMCA_00703 or (FEBAMMCA_00715 and FEBAMMCA_00717) or (FEBAMMCA_00716 and FEBAMMCA_00717) or (FEBAMMCA_00715 and FEBAMMCA_00716 and FEBAMMCA_00717) or (FEBAMMCA_00716 and FEBAMMCA_00717 and FEBAMMCA_01737)
   MetaNetX MNXR104645

179. Taurine transport via ABC system (periplasm) (TAURabcpp), EC 3.6.3.36
   ATP [cytosol] + H2O [cytosol] + Taurine [periplasm] -> ADP [cytosol] + H+ [cytosol] + Phosphate [cytosol] + Taurine [cytosol]
   Genes: FEBAMMCA_00703 or FEBAMMCA_00704 or (FEBAMMCA_00716 and FEBAMMCA_00717 and FEBAMMCA_01737)
   Rhea 14613, 14614; MetaNetX MNXR104732

180. Thiocyanate transport via diffusion  periplasm to periplasm (TCYNTtpp)
   Thiocyanate [periplasm] <-> Thiocyanate [cytosol]
   Genes: none (spontaneous)

181. Trinitrotoluene transport via diffusion  periplasm to cytosol  irreversible (TNTtpp)
   2 4 6 Trinitrotoluene [periplasm] -> 2 4 6 Trinitrotoluene [cytosol]

182. Trehalose transport via PEP:Pyr PTS (periplasm) (TREptspp), EC 2.7.1.69
   Phosphoenolpyruvate [cytosol] + Trehalose [periplasm] -> Pyruvate [cytosol] + Alpha,alpha'-Trehalose 6-phosphate [cytosol]
   Genes: FEBAMMCA_01292
   MetaNetX MNXR104931

183. L-tryptophan reversible transport via proton symport (periplasm) (TRPt2rpp)
   H+ [periplasm] + L-Tryptophan [periplasm] -> H+ [cytosol] + L-Tryptophan [cytosol]
   Genes: FEBAMMCA_01329 or FEBAMMCA_01778
   Rhea 28879, 28880; MetaNetX MNXR104950

184. Tetracycline transport (TTRCYCt2pp)
   H+ [periplasm] + Tetracycline [periplasm] -> H+ [cytosol] + Tetracycline [cytosol]

185. L-tyrosine reversible transport via proton symport (periplasm) (TYRt2rpp)
   H+ [periplasm] + L-Tyrosine [periplasm] -> H+ [cytosol] + L-Tyrosine [cytosol]
   Genes: FEBAMMCA_01329 or FEBAMMCA_01778
   Rhea 28875, 28876; MetaNetX MNXR105003

186. Uracil transport in via proton symport (periplasm) (URAt2pp)
   H+ [periplasm] + Uracil [periplasm] -> H+ [cytosol] + Uracil [cytosol]
   Genes: FEBAMMCA_01395 or FEBAMMCA_02665
   Rhea 29239, 29240; MetaNetX MNXR105148

187. Urea reversible transport via proton symport  2 H (UREA2t2pp)
   2 H+ [periplasm] + Urea [periplasm] -> 2 H+ [cytosol] + Urea [cytosol]

188. Urea transport via facilitate diffusion (periplasm) (UREAtpp)
   Urea [periplasm] <-> Urea [cytosol]
   Genes: FEBAMMCA_02100
   Rhea 32799, 32800; MetaNetX MNXR105156

189. L-valine transport out via proton antiport (periplasm) (VALt3pp)
   H+ [periplasm] + L-Valine [cytosol] -> H+ [cytosol] + L-Valine [periplasm]

190. Vanillateproton symport transport (VANKpp)
   H+ [periplasm] + Vanillate [periplasm] -> H+ [cytosol] + Vanillate [cytosol]
   Genes: FEBAMMCA_01634
   MetaNetX MNXR105192

191. Vanillinproton symport transport (VNLNpp)
   H+ [periplasm] + Vanillin [periplasm] -> H+ [cytosol] + Vanillin [cytosol]
   Genes: FEBAMMCA_01634
   MetaNetX MNXR105211

192. Xanthine transport in via proton symport (periplasm) (XANt2pp)
   H+ [periplasm] + Xanthine [periplasm] -> H+ [cytosol] + Xanthine [cytosol]
   Genes: FEBAMMCA_01395
   Rhea 29663, 29664; MetaNetX MNXR105227

193. D-xylose transport in via proton symport (periplasm) (XYLt2pp)
   H+ [periplasm] + D-Xylose [periplasm] -> H+ [cytosol] + D-Xylose [cytosol]
   Genes: FEBAMMCA_02999
   Rhea 28959, 28960; MetaNetX MNXR105271

194. Autoinducer-2 ABC transporter (AI2abcpp)
   ATP [cytosol] + H2O [cytosol] + (2R,4S)-2-methyl-2,3,3,4-tetrahydroxytetrahydrofuran [periplasm] -> ADP [cytosol] + H+ [cytosol] + (2R,4S)-2-methyl-2,3,3,4-tetrahydroxytetrahydrofuran [cytosol] + Phosphate [cytosol]

195. Quorum signal AI-2 exporter (AI2tpp)
   (2R,4S)-2-methyl-2,3,3,4-tetrahydroxytetrahydrofuran [cytosol] -> (2R,4S)-2-methyl-2,3,3,4-tetrahydroxytetrahydrofuran [periplasm]
   Genes: FEBAMMCA_01487

196. L-alanine transport in via proton symport (periplasm) (ALAt2pp)
   L-Alanine [periplasm] + H+ [periplasm] -> L-Alanine [cytosol] + H+ [cytosol]
   Genes: FEBAMMCA_01136
   Rhea 29443, 29444; MetaNetX MNXR95704

197. L-alanine export via facilited diffusion (ALAtpp)
   L-Alanine [cytosol] -> L-Alanine [periplasm]

198. L-arabinose transport via proton symport (periplasm) (ARBt2rpp)
   L-Arabinose [periplasm] + H+ [periplasm] -> L-Arabinose [cytosol] + H+ [cytosol]
   Genes: FEBAMMCA_02223
   MetaNetX MNXR95936

199. L-arabinose transport via proton antiport (periplasm) (ARBt3ipp)
   L-Arabinose [cytosol] + H+ [periplasm] -> L-Arabinose [periplasm] + H+ [cytosol]
   Genes: FEBAMMCA_00009
   MetaNetX MNXR95937

200. Cadmium (Cd+2) transport out via proton antiport (periplasm) (CD2t4pp)
   Cadmium [cytosol] + H+ [periplasm] + Potassium [periplasm] -> Cadmium [periplasm] + H+ [cytosol] + Potassium [cytosol]
   Genes: FEBAMMCA_00361 or FEBAMMCA_00725 or (FEBAMMCA_00361 and FEBAMMCA_00725) or (FEBAMMCA_00735 and FEBAMMCA_01470) or (FEBAMMCA_00361 and FEBAMMCA_00735 and FEBAMMCA_01470)
   MetaNetX MNXR96498

201. Ammonium transport out via K+ antiport (periplasm) (NH4t4pp)
   Potassium [cytosol] + Ammonium [periplasm] -> Potassium [periplasm] + Ammonium [cytosol]
   MetaNetX MNXR101952

202. Cobalt transport out via proton antiporter (periplasm) (COBALTt4pp)
   Co2+ [cytosol] + H+ [periplasm] + Potassium [periplasm] -> Co2+ [periplasm] + H+ [cytosol] + Potassium [cytosol]
   Genes: FEBAMMCA_00361 or FEBAMMCA_00725 or (FEBAMMCA_00361 and FEBAMMCA_00725) or (FEBAMMCA_00735 and FEBAMMCA_01470) or (FEBAMMCA_00361 and FEBAMMCA_00735 and FEBAMMCA_01470)
   MetaNetX MNXR96822

203. Iron(II) transport out via antiport (periplasm) (FE2t4pp)
   Fe2+ [cytosol] + H+ [periplasm] + Potassium [periplasm] -> Fe2+ [periplasm] + H+ [cytosol] + Potassium [cytosol]
   Genes: FEBAMMCA_00725 or (FEBAMMCA_00361 and FEBAMMCA_00725) or (FEBAMMCA_00735 and FEBAMMCA_01470) or (FEBAMMCA_00361 and FEBAMMCA_00735 and FEBAMMCA_01470)
   MetaNetX MNXR99507

204. Iron (II) transport via ABC system (GTP) (periplasm) (FE2Gabcpp)
   Fe2+ [periplasm] + GTP [cytosol] + H2O [cytosol] -> Fe2+ [cytosol] + GDP [cytosol] + H+ [cytosol] + Phosphate [cytosol]
   Genes: FEBAMMCA_01548 or FEBAMMCA_01637
   MetaNetX MNXR99502

205. Nickel transport out via antiport (periplasm) (NI2t4pp)
   H+ [periplasm] + Potassium [periplasm] + Nickel [cytosol] -> H+ [cytosol] + Potassium [cytosol] + Nickel [periplasm]
   Genes: FEBAMMCA_00361 or FEBAMMCA_00725 or (FEBAMMCA_00361 and FEBAMMCA_00725) or (FEBAMMCA_00735 and FEBAMMCA_01470) or (FEBAMMCA_00361 and FEBAMMCA_00735 and FEBAMMCA_01470)
   MetaNetX MNXR101957

206. Zinc transport out via antiport (periplasm) (ZN2t4pp)
   H+ [periplasm] + Potassium [periplasm] + Zinc [cytosol] -> H+ [cytosol] + Potassium [cytosol] + Zinc [periplasm]
   Genes: FEBAMMCA_00361 or FEBAMMCA_00725 or (FEBAMMCA_00361 and FEBAMMCA_00725) or (FEBAMMCA_00735 and FEBAMMCA_01470) or (FEBAMMCA_00361 and FEBAMMCA_00735 and FEBAMMCA_01470)
   MetaNetX MNXR105279

207. D-carnitine outward transport (H+ antiport) (CRNDt2rpp)
   D-Carnitine [periplasm] + H+ [periplasm] -> D-Carnitine [cytosol] + H+ [cytosol]
   Genes: FEBAMMCA_00880
   MetaNetX MNXR96903

208. L-carnitine/D-carnitine antiporter (periplasm) (CRNt8pp)
   D-Carnitine [cytosol] + L-Carnitine [periplasm] -> D-Carnitine [periplasm] + L-Carnitine [cytosol]
   MetaNetX MNXR96909

209. L-cysteine export via ABC system (cytoplasm to periplasm) (CYSabc2pp), EC 3.6.3.21
   ATP [cytosol] + L-Cysteine [cytosol] + H2O [cytosol] -> ADP [cytosol] + L-Cysteine [periplasm] + H+ [cytosol] + Phosphate [cytosol]
   Genes: FEBAMMCA_01096 and FEBAMMCA_01097
   Rhea 29783, 29784; MetaNetX MNXR97026

210. L-cysteine uptake via ABC system (periplasm) (CYSabcpp), EC 3.6.3.21
   ATP [cytosol] + L-Cysteine [periplasm] + H2O [cytosol] -> ADP [cytosol] + L-Cysteine [cytosol] + H+ [cytosol] + Phosphate [cytosol]
   Genes: FEBAMMCA_00410 or FEBAMMCA_02028
   Rhea 29783, 29784; MetaNetX MNXR97025

211. L-cysteine export via facilitated transport (CYStpp)
   L-Cysteine [cytosol] -> L-Cysteine [periplasm]
   Genes: FEBAMMCA_00602 or FEBAMMCA_02094
   Rhea 29655, 29656; MetaNetX MNXR97029

212. D-arabinose transport via proton symport (periplasm) (DARBt2rpp)
   D Arabinose [periplasm] + H+ [periplasm] -> D Arabinose [cytosol] + H+ [cytosol]
   Genes: FEBAMMCA_02223
   MetaNetX MNXR97148

213. D-arabinose transport via proton antiport (periplasm) (DARBt3ipp)
   D Arabinose [cytosol] + H+ [periplasm] -> D Arabinose [periplasm] + H+ [cytosol]
   Genes: FEBAMMCA_00009
   MetaNetX MNXR97149

214. Glycine betaine transport via ABC system (periplasm) (GLYBabcpp)
   ATP [cytosol] + Glycine betaine [periplasm] + H2O [cytosol] -> ADP [cytosol] + Glycine betaine [cytosol] + H+ [cytosol] + Phosphate [cytosol]
   Genes: FEBAMMCA_01116
   Rhea 32783, 32784; MetaNetX MNXR100314

215. Glycine betaine transport via proton antiport (periplasm) (GLYBt3pp)
   Glycine betaine [cytosol] + H+ [periplasm] -> Glycine betaine [periplasm] + H+ [cytosol]

216. Glutathione export via ABC system (cytoplasm to periplasm) (GTHRDabc2pp)
   ATP [cytosol] + Reduced glutathione [cytosol] + H2O [cytosol] -> ADP [cytosol] + Reduced glutathione [periplasm] + H+ [cytosol] + Phosphate [cytosol]
   Genes: FEBAMMCA_01096 and FEBAMMCA_01097
   Rhea 29787, 29788; MetaNetX MNXR100447

217. Reduced glutathione via ABC system (periplasm) (GTHRDabcpp)
   ATP [cytosol] + Reduced glutathione [periplasm] + H2O [cytosol] -> ADP [cytosol] + Reduced glutathione [cytosol] + H+ [cytosol] + Phosphate [cytosol]
   Genes: (FEBAMMCA_00802 and FEBAMMCA_00804 and FEBAMMCA_00805) or (FEBAMMCA_00606 and FEBAMMCA_00802 and FEBAMMCA_00804 and FEBAMMCA_00805)
   Rhea 29787, 29788; MetaNetX MNXR100448

218. L-homoserineserine efflux via proton symport (HOMt2pp)
   H+ [periplasm] + L-Homoserine [cytosol] -> H+ [cytosol] + L-Homoserine [periplasm]
   Genes: FEBAMMCA_02768
   Rhea 29003, 29004; MetaNetX MNXR100676

219. L homoserine via proton symport (HOMtpp)
   H+ [periplasm] + L-Homoserine [periplasm] -> H+ [cytosol] + L-Homoserine [cytosol]

220. Lactose transport via proton aniport (periplasm) (LCTSt3ipp)
   H+ [periplasm] + Lactose [cytosol] -> H+ [cytosol] + Lactose [periplasm]
   Genes: FEBAMMCA_00009
   Rhea 28863, 28864; MetaNetX MNXR101026

221. Lactose transport via proton symport (periplasm) (LCTStpp)
   H+ [periplasm] + Lactose [periplasm] -> H+ [cytosol] + Lactose [cytosol]
   Rhea 28867, 28868; MetaNetX MNXR101025

222. L-lysine transport via ABC system (periplasm) (LYSabcpp), EC 3.6.3.21
   ATP [cytosol] + H2O [cytosol] + L-Lysine [periplasm] -> ADP [cytosol] + H+ [cytosol] + L-Lysine [cytosol] + Phosphate [cytosol]
   Genes: FEBAMMCA_02028 or (FEBAMMCA_00409 and FEBAMMCA_00410) or (FEBAMMCA_00410 and FEBAMMCA_02022) or (FEBAMMCA_02022 and FEBAMMCA_02028) or (FEBAMMCA_02022 and FEBAMMCA_02026 and FEBAMMCA_02028) or (FEBAMMCA_02026 and FEBAMMCA_02027 and FEBAMMCA_02028)
   Rhea 29887, 29888; MetaNetX MNXR101265

223. L-lysine transport out via proton antiport (cytoplasm to periplasm) (LYSt3pp)
   H+ [periplasm] + L-Lysine [cytosol] -> H+ [cytosol] + L-Lysine [periplasm]
   Genes: FEBAMMCA_01825
   MetaNetX MNXR101267

224. Malate transport via proton symport (2 H) (periplasm) (MALt2_2pp)
   2 H+ [periplasm] + L-Malate [periplasm] -> 2 H+ [cytosol] + L-Malate [cytosol]
   Genes: FEBAMMCA_00738
   Rhea 29339, 29340; MetaNetX MNXR101370

225. L-malate transport out via proton antiport (periplasm) (MALt3pp)
   H+ [periplasm] + L-Malate [cytosol] -> H+ [cytosol] + L-Malate [periplasm]
   MetaNetX MNXR101373

226. Protoheme transport via ABC system  periplasm to cytosol (PHEME2abcpp)
   ATP [cytosol] + H2O [cytosol] + Protoheme [periplasm] -> ADP [cytosol] + H+ [cytosol] + Protoheme [cytosol] + Phosphate [cytosol]
   Genes: FEBAMMCA_02104 and FEBAMMCA_02105 and FEBAMMCA_02106

227. Protoheme transport via ABC system (periplasm) (PHEMEabcpp), EC 3.6.3.41
   ATP [cytosol] + H2O [cytosol] + Protoheme [cytosol] -> ADP [cytosol] + H+ [cytosol] + Protoheme [periplasm] + Phosphate [cytosol]
   Genes: FEBAMMCA_00412 or (FEBAMMCA_00328 and FEBAMMCA_00412) or (FEBAMMCA_00411 and FEBAMMCA_00412) or (FEBAMMCA_00328 and FEBAMMCA_00330 and FEBAMMCA_00411)
   Rhea 19261, 19262; MetaNetX MNXR102624

228. L-phenylalanine reversible transport via proton symport (periplasm) (PHEt2rpp)
   H+ [periplasm] + L-Phenylalanine [periplasm] -> H+ [cytosol] + L-Phenylalanine [cytosol]
   Genes: FEBAMMCA_01329 or FEBAMMCA_01778
   Rhea 28923, 28924; MetaNetX MNXR102635

229. L-phenylalanine transport out (periplasm) (PHEtipp)
   L-Phenylalanine [cytosol] -> L-Phenylalanine [periplasm]

230. Spermidine transport via ABC system (periplasm) (SPMDabcpp), EC 3.6.3.31
   ATP [cytosol] + H2O [cytosol] + Spermidine [periplasm] -> ADP [cytosol] + H+ [cytosol] + Phosphate [cytosol] + Spermidine [cytosol]
   Genes: FEBAMMCA_01711 and FEBAMMCA_01712
   Rhea 29999, 30000; MetaNetX MNXR104494

231. Spermidine transport out via proton antiport (periplasm) (SPMDt3pp)
   H+ [periplasm] + Spermidine [cytosol] -> H+ [cytosol] + Spermidine [periplasm]
   Rhea 28735, 28736; MetaNetX MNXR104497

232. L-threonine efflux transport via proton antiport (periplasm) (THRt2pp)
   H+ [periplasm] + L-Threonine [cytosol] -> H+ [cytosol] + L-Threonine [periplasm]
   Genes: FEBAMMCA_02768
   Rhea 28995, 28996; MetaNetX MNXR104851

233. L-threonine reversible transport via proton symport (periplasm) (THRt2rpp)
   H+ [periplasm] + L-Threonine [periplasm] -> H+ [cytosol] + L-Threonine [cytosol]
   Rhea 28883, 28884; MetaNetX MNXR104850